# Carbon fixation pathways in prokaryotes - Lysinibacillus sp. RS11
KEGG pathway lyr00720
Organism: Lysinibacillus sp. RS11 (Prokaryotes > Bacteria > Bacilli > Lysinibacillus)
The steps and any description are KEGG's general ones. This genome's genes are matched to them by orthology.
Only part of this genome's gene assignments is listed here.
Class: Metabolism > Energy metabolism

Carbon fixation is an important pathway for autotrophs living in various environments. Plants and cyanobacteria fix CO2 as organic compounds using solar energy mainly by the reductive pentose phosphate cycle (also called Calvin cycle, Calvin-Benson cycle, or Calvin-Benson-Bassham cycle). There are, at least, five additional carbon fixation pathways known to exist in autotrophic bacteria and archaea, which differ in reducing compounds, energy source, and oxygen sensitivity of enzymes. (i) The reductive citric acid cycle (Arnon-Buchanan cycle) is found in microaerophiles and anaerobes, such as green sulfur bacteria. In one complete turn of this cycle, four molecules of CO2 are fixed by the enzymes that are sensitive to oxygen, resulting in the production of one molecule of oxaloacetate, which is itself an intermediate of the cycle. (ii) The reductive acetyl-CoA pathway (Wood-Ljungdahl pathway) is found in strictly anaerobic bacteria and archaea (Proteobacteria, Planctomycetes, Spirochaetes, and Euryarchaeota), some of which are methane-forming. A bifunctional enzyme, carbon monoxide dehydrogenase/acetyl-CoA synthase, catalyzes the reactions from CO2 to CO and from CO2 to a methyl group, and then to generate acetyl-CoA. (iii) The 3-hydroxypropionate bicycle is found in some green non-sulphur bacteria of the family Chloroflexaceae. In one complete turn of this bicycle, three molecules of bicarbonate are converted into one molecule of pyruvate. In addition, this bicycle provides the secondary benefit of useful intermediates for biosynthesis: acetyl-CoA, glyoxylate, and succinyl-CoA. (iv) The hydroxypropionate-hydroxybutyrate cycle is found in aerobic Crenarchaeota, Acidianus, Metallosphaera, and Sulfolobales. Some of the intermediates and the carboxylation reactions are the same as in the 3-hydroxypropionate bicycle. One complete turn of this cycle generates two molecules of acetyl-CoA, one of which is reutilized in the the cycle and the other is removed for cell material biosynthesis. (v) The dicarboxylate-hydroxybutyrate cycle was named after its intermediates: succinate (a kind of dicarboxylate) and hydroxybutyrate. This cycle has been found only in Ignicoccus hospitals, a strictly anaerobic hyperthermophilic archaea. Recent genome study suggests that this cycle may exist in Desulfurococcales (to which Ignicoccus belongs) and Thermoproteales (a taxon close to the origin of archaea). The first half of the cycle, from acetyl-CoA to succinate-CoA, corresponds to the reductive citric acid cycle and the latter half of the cycle, from succinate-CoA to two molecules of acetyl-CoA, corresponds to the hydroxypropionate-hydroxybutyrate cycle.

## Reductive citrate cycle (Arnon-Buchanan cycle) (module M00173, partly present)
1) Acetyl-CoA => Pyruvate. 2 Reduced ferredoxin + Acetyl-CoA + CO2 + 2 H+ <=> 2 Oxidized ferredoxin + Pyruvate + CoA (R01196, EC 1.2.7.11). Catalysed by 2-oxoglutarate/2-oxoacid ferredoxin oxidoreductase subunit beta: AB9L17_06110.
2) Pyruvate => Phosphoenolpyruvate. Reaction R00199 or R00206.
3) Phosphoenolpyruvate => Oxaloacetate. Reaction R00345.
* Alternative to steps 2-3: Pyruvate => Oxaloacetate. ATP + Pyruvate + HCO3- <=> ADP + Orthophosphate + Oxaloacetate (R00344, EC 6.4.1.1). Catalysed by pyruvate carboxylase: pyc (AB9L17_04865).
4) Oxaloacetate => (S)-Malate. (S)-Malate + NAD+ <=> Oxaloacetate + NADH + H+ (R00342, EC 1.1.1.37). Catalysed by malate dehydrogenase: mdh (AB9L17_08030), mdh (AB9L17_18725).
5) (S)-Malate <=> Fumarate. (S)-Malate <=> Fumarate + H2O (R01082, EC 4.2.1.2). Catalysed by fumarate hydratase, class II: fumC (AB9L17_09670).
6) Fumarate <=> Succinate. Quinone + Succinate <=> Hydroquinone + Fumarate (R02164, EC 1.3.5.1). Catalysed by succinate dehydrogenase flavoprotein subunit: sdhA (AB9L17_18365); succinate dehydrogenase iron-sulfur subunit: sdhB (AB9L17_18360).
7) Succinate => Succinyl-CoA. ATP + Succinate + CoA <=> ADP + Orthophosphate + Succinyl-CoA (R00405, EC 6.2.1.5). Catalysed by succinyl-CoA synthetase alpha subunit: sucD (AB9L17_05600); succinyl-CoA synthetase beta subunit: sucC (AB9L17_05595).
8) Succinyl-CoA => 2-Oxoglutarate. 2 Reduced ferredoxin + Succinyl-CoA + CO2 + 2 H+ <=> 2 Oxidized ferredoxin + 2-Oxoglutarate + CoA (R01197, EC 1.2.7.11, 1.2.7.3). Catalysed by 2-oxoglutarate/2-oxoacid ferredoxin oxidoreductase subunit beta: AB9L17_06110.
9) 2-Oxoglutarate => Isocitrate. Isocitrate + NADP+ <=> 2-Oxoglutarate + CO2 + NADPH + H+ (R00267, EC 1.1.1.42). Catalysed by isocitrate dehydrogenase: icd (AB9L17_18730).
10) Isocitrate => cis-Aconitate. Reaction R01900.
11) cis-Aconitate => Citrate. Reaction R01325.
12) Citrate => (3S)-Citryl-CoA. Reaction R01322.
13) (3S)-Citryl-CoA => Oxaloacetate + Acetyl-CoA. Reaction R00354.

## Further reactions
* Acetyl-CoA => Malonyl-CoA. ATP + Acetyl-CoA + HCO3- <=> ADP + Orthophosphate + Malonyl-CoA (R00742, EC 6.4.1.2). Catalysed by acetyl-CoA carboxylase carboxyl transferase subunit beta: accD (AB9L17_18770); acetyl-CoA carboxylase biotin carboxyl carrier protein: accB (AB9L17_15305).
* 3-Hydroxypropionyl-CoA => Propenoyl-CoA. 3-Hydroxypropionyl-CoA <=> Propenoyl-CoA + H2O (R03045, EC 4.2.1.116). Catalysed by 3-hydroxypropionyl-coenzyme A dehydratase: AB9L17_12210.
* 10-Formyltetrahydrofolate => 5,10-Methenyltetrahydrofolate. 5,10-Methenyltetrahydrofolate + H2O <=> 10-Formyltetrahydrofolate + H+ (R01655, EC 3.5.4.9). Catalysed by methylenetetrahydrofolate dehydrogenase (NADP+) / methenyltetrahydrofolate cyclohydrolase: folD (AB9L17_15240).
* 5,10-Methenyltetrahydrofolate => 5,10-Methylenetetrahydrofolate. 5,10-Methylenetetrahydrofolate + NADP+ <=> 5,10-Methenyltetrahydrofolate + NADPH (R01220, EC 1.5.1.5). Catalysed by methylenetetrahydrofolate dehydrogenase (NADP+) / methenyltetrahydrofolate cyclohydrolase: folD.
* Acetate => Acetyl-CoA. ATP + Acetate + CoA <=> AMP + Diphosphate + Acetyl-CoA (R00235, EC 6.2.1.1). Catalysed by acetyl-CoA synthetase: mbcS (AB9L17_18845), acsA (AB9L17_19055), mbcS (AB9L17_24080).
